EMBL GEMs Noviherbaspirillum massiliense JC206: Methylglyoxal Metabolism
Organism: Noviherbaspirillum massiliense JC206
4 reactions and 5 genes.
The model file names no subsystems; reactions are grouped by the subsystem or pathway that their identifiers have in BiGG, VMH, KEGG or MetaCyc, so a group may be only a fragment of its pathway.

reaction | equation | compartment | EC | gene rule | PMID
MGSA: Methylglyoxal synthase | Dihydroxyacetone phosphate → Methylglyoxal + Phosphate | cytosol | 4.2.3.3 | WP_019140037.1 (can also be spontaneous) | -
ALR2: Aldose reductase (methylglyoxal) | H+ + Methylglyoxal + NADPH → Acetol + NADP+ | cytosol | 1.1.1.- | WP_019141752.1 | -
LGTHL: Lactoylglutathione lyase | Reduced glutathione + Methylglyoxal → (R)-S-Lactoylglutathione | cytosol | 4.4.1.5 | WP_034348339.1 | -
GLYOX: Hydroxyacylglutathione hydrolase | H2O + (R)-S-Lactoylglutathione → Reduced glutathione + H+ + D-Lactate | cytosol | 3.1.2.6 | WP_019140597.1 or WP_019142781.1 | -

Genes: WP_019141752.1, WP_019140597.1, WP_019142781.1, WP_034348339.1, WP_019140037.1